Folate biosynthesis in Ligilactobacillus aviarius
Subsystem of Lactobacillus aviarius strain UMNLAv1 (Tjmoutinho/Lactobacillus), a genome-scale metabolic model of Ligilactobacillus aviarius. It holds 8 reactions and 3 genes.
The model file names no subsystems; reactions are grouped by the subsystem or pathway that their identifiers have in BiGG, VMH, KEGG or MetaCyc, so a group may be only a fragment of its pathway.

1. 5,6,7,8-tetrahydrobiopterin:NAD+ oxidoreductase (rxn01313_c), EC 1.5.1.34, 1.6.99.7
   NADH + H+ + Dihydrobiopterin ⇌ NAD + Tetrahydrobiopterin  (cytosol)
   Genes: 1606__SBML_DOT5SBML_DOT__peg_._1099

2. 5,6,7,8-tetrahydrobiopterin:NADP+ oxidoreductase (rxn01314_c), EC 1.5.1.34
   NADPH + H+ + Dihydrobiopterin ⇌ NADP + Tetrahydrobiopterin  (cytosol)
   Genes: 1606__SBML_DOT5SBML_DOT__peg_._1099

3. GTP 8,9-hydrolase (rxn00302_c), EC 3.5.4.16
   H2O + GTP → Formamidopyrimidine nucleoside triphosphate  (cytosol)
   Genes: 1606__SBML_DOT5SBML_DOT__peg_._544

4. formamidopyrimidine nucleoside triphosphate amidohydrolase (rxn03419_c), EC 3.5.4.16
   H2O + Formamidopyrimidine nucleoside triphosphate ⇌ Formate + H+ + 2,5-Diaminopyrimidine nucleoside triphosphate  (cytosol)
   Genes: 1606__SBML_DOT5SBML_DOT__peg_._544

5. 2,5-Diaminopyrimidine nucleoside triphosphate mutase (rxn03421_c), EC 3.5.4.16
   2,5-Diaminopyrimidine nucleoside triphosphate ⇌ 2,5-Diamino-6-(5'-triphosphoryl-3',4'-trihydroxy-2'-oxopentyl)- amino-4-oxopyrimidine  (cytosol)
   Genes: 1606__SBML_DOT5SBML_DOT__peg_._544

6. 2-Amino-4-hydroxy-6-(erythro-1,2,3-trihydroxypropyl) dihydropteridine triphosphate hydrolase (rxn03174_c), EC 3.5.4.16
   2,5-Diamino-6-(5'-triphosphoryl-3',4'-trihydroxy-2'-oxopentyl)- amino-4-oxopyrimidine → H2O + 7,8-Dihydroneopterin 3'-triphosphate  (cytosol)
   Genes: 1606__SBML_DOT5SBML_DOT__peg_._544

7. 7,8-dihydropteroate:L-glutamate ligase (ADP-forming) (rxn01603_c), EC 6.3.2.12, 6.3.2.17
   ATP + L-Glutamate + Dihydropteroate → ADP + Phosphate + H+ + Dihydrofolate  (cytosol)
   Genes: 1606__SBML_DOT5SBML_DOT__peg_._695 and 1606__SBML_DOT5SBML_DOT__peg_._695

8. Tetrahydrofolate:L-glutamate gamma-ligase (ADP-forming) (rxn00689_c), EC 6.3.2.17
   ATP + L-Glutamate + Tetrahydrofolate → ADP + Phosphate + H+ + THF-L-glutamate  (cytosol)
   Genes: 1606__SBML_DOT5SBML_DOT__peg_._695 and 1606__SBML_DOT5SBML_DOT__peg_._695

Genes: 1606__SBML_DOT5SBML_DOT__peg_._544, 1606__SBML_DOT5SBML_DOT__peg_._1099, 1606__SBML_DOT5SBML_DOT__peg_._695